Pathway: Nitrogen cycle - Georgenia wutianyii
KEGG pathway gez01310
Organism: Georgenia wutianyii (Prokaryotes > Bacteria > Actinomycetota > Georgenia)
Projected from a reference pathway through KEGG orthologs, so not all of it need apply to this organism.
Only part of this genome's gene assignments is listed here.
Class: Pathway map

This map is essentially the same as map00910 Nitrogen metabolism, but an emphasis here is how chemical compounds are transformed as a biogeochemical cycle and how different microorganisms are involved in specific transformation processes represented by KEGG module M numbers. They include: nitrogen fixation of converting atmospheric nitrogen to ammonia by diazotrophs, such as Rhizobium and Klebsiella, nitrification or oxidation of ammonia to nitrite and nitrate by denitrifying bacteria, such as Nitrosospira, denitrification or reduction of nitrate ultimately to molecular nitrogen by denitrifying bacteria, such as Pseudomonas, dissimilatory nitrate reduction from nitrate to ammonia by many bacteria including Enterobacteria, and annamox or anaerobic ammonium oxidation for conversion of nitrite and ammonium ion directly to molecular nitrogen by certain Planctomycetota. In the nitrogen cycle, eukaryotes are involved only in the energy-consuming assimilatory nitrate reduction. More details of organism groups responsible for each transformation step can be viewed from Taxonomy mapping.

Reactions:
Nitrate => Nitrite. Nitrite + Acceptor + H2O <=> Nitrate + Reduced acceptor (R00798, EC 1.7.99.-). Catalysed by nitrate reductase / nitrite oxidoreductase, alpha subunit: FE251_01600; nitrate reductase gamma subunit: narI (FE251_01615).
Nitrate => Nitrite. Nitrate + Hydroquinone <=> Nitrite + Quinone + H2O (R09497, EC 1.7.5.1). Catalysed by nitrate reductase / nitrite oxidoreductase, alpha subunit: FE251_01600; nitrate reductase gamma subunit: narI.
